Metabolic pathways - Sorangium cellulosum So ce56 (part 3 of 9)
KEGG pathway scl01100
Organism: Sorangium cellulosum So ce56 (Prokaryotes > Bacteria > Myxococcota > Sorangium)
Projected from a reference pathway through KEGG orthologs, so not all of it need apply to this organism.

## Ornithine biosynthesis, glutamate => ornithine (module M00028, complete in this genome)
(1) L-Glutamate <=> N-Acetyl-L-glutamate. Acetyl-CoA + L-Glutamate <=> CoA + N-Acetyl-L-glutamate (R00259, EC 2.3.1.1). Catalysed by glutamate N-acetyltransferase / amino-acid N-acetyltransferase: argJ (sce2862); bifunctional N-acetylglutamate synthase/kinase: argB1 (sce0073).
(2) N-Acetyl-L-glutamate <=> N-Acetyl-L-glutamate 5-phosphate. ATP + N-Acetyl-L-glutamate <=> ADP + N-Acetyl-L-glutamate 5-phosphate (R02649, EC 2.7.2.8). Catalysed by acetylglutamate kinase: argB2 (sce0342); bifunctional N-acetylglutamate synthase/kinase: argB1.
(3) N-Acetyl-L-glutamate 5-phosphate <=> N-Acetyl-L-glutamate 5-semialdehyde. N-Acetyl-L-glutamate 5-semialdehyde + Orthophosphate + NADP+ <=> N-Acetyl-L-glutamate 5-phosphate + NADPH + H+ (R03443, EC 1.2.1.38). Catalysed by N-acetyl-gamma-glutamyl-phosphate reductase: argC (sce4967).
(4) N-Acetyl-L-glutamate 5-semialdehyde <=> N-Acetylornithine. N-Acetylornithine + 2-Oxoglutarate <=> N-Acetyl-L-glutamate 5-semialdehyde + L-Glutamate (R02283, EC 2.6.1.11). Catalysed by acetylornithine/N-succinyldiaminopimelate aminotransferase: argD.
(5) N-Acetylornithine <=> L-Ornithine. N-Acetylornithine + L-Glutamate <=> L-Ornithine + N-Acetyl-L-glutamate (R02282, EC 2.3.1.35). Catalysed by glutamate N-acetyltransferase / amino-acid N-acetyltransferase: argJ.

## Guanine ribonucleotide biosynthesis, IMP => GDP,GTP (module M00050, complete in this genome)
(1) IMP <=> Xanthosine 5'-phosphate. IMP + NAD+ + H2O <=> Xanthosine 5'-phosphate + NADH + H+ (R01130, EC 1.1.1.205). Catalysed by IMP dehydrogenase: guaB1 (sce0088).
(2) Xanthosine 5'-phosphate <=> GMP. ATP + Xanthosine 5'-phosphate + Ammonia <=> AMP + Diphosphate + GMP (R01230, EC 6.3.5.2). Catalysed by GMP synthase (glutamine-hydrolysing): guaA1 (sce3679), guaA2 (sce6235). Alternatively: ATP + Xanthosine 5'-phosphate + L-Glutamine + H2O <=> AMP + Diphosphate + GMP + L-Glutamate (R01231, EC 6.3.5.2). Catalysed by GMP synthase (glutamine-hydrolysing): guaA1, guaA2.
(3) GMP <=> GDP. ATP + GMP <=> ADP + GDP (R00332, EC 2.7.4.8). Catalysed by guanylate kinase: gmk (sce3762).
(4) GDP <=> GTP. ATP + GDP <=> ADP + GTP (R00330, EC 2.7.4.6). Catalysed by nucleoside-diphosphate kinase: ndk.

## Pyrimidine ribonucleotide biosynthesis, UMP => UDP/UTP,CDP/CTP (module M00052, complete in this genome)
(1) UMP <=> UDP. ATP + UMP <=> ADP + UDP (R00158, EC 2.7.4.22). Catalysed by uridylate kinase: pyrH (sce7259).
(2) UDP <=> UTP. ATP + UDP <=> ADP + UTP (R00156, EC 2.7.4.6). Catalysed by nucleoside-diphosphate kinase: ndk.
(3) UTP <=> CTP. ATP + UTP + Ammonia <=> ADP + Orthophosphate + CTP (R00571, EC 6.3.4.2). Catalysed by CTP synthase: pyrG2 (sce5618), pyrG3 (sce7239). Alternatively: ATP + UTP + L-Glutamine + H2O <=> ADP + Orthophosphate + CTP + L-Glutamate (R00573, EC 6.3.4.2). Catalysed by CTP synthase: pyrG2, pyrG3.
(4) CTP <=> CDP. ATP + CDP <=> ADP + CTP (R00570, EC 2.7.4.6). Catalysed by nucleoside-diphosphate kinase: ndk.

## Pantothenate biosynthesis, valine/L-aspartate => pantothenate (module M00119, complete in this genome)
(1) L-Valine <=> 3-Methyl-2-oxobutanoic acid. Reaction R01214 (ilvE1, ilvE2, ilvE3), as in step 5 of module M00019.
(2) 3-Methyl-2-oxobutanoic acid <=> 2-Dehydropantoate. 5,10-Methylenetetrahydrofolate + 3-Methyl-2-oxobutanoic acid + H2O <=> Tetrahydrofolate + 2-Dehydropantoate (R01226, EC 2.1.2.11). Catalysed by 3-methyl-2-oxobutanoate hydroxymethyltransferase: panB (sce0414).
(3) 2-Dehydropantoate <=> (R)-Pantoate. (R)-Pantoate + NADP+ <=> 2-Dehydropantoate + NADPH + H+ (R02472, EC 1.1.1.169). Catalysed by 2-dehydropantoate 2-reductase: panE1 (sce1124), panE2 (sce1825), sce6443, panE3 (sce8496), panE4 (sce8654).
(4) New starting compound: L-Aspartate <=> beta-Alanine. L-Aspartate <=> beta-Alanine + CO2 (R00489, EC 4.1.1.11). Catalysed by aspartate 1-decarboxylase: panD (sce0938).
(5) (R)-Pantoate + beta-Alanine <=> Pantothenate. ATP + (R)-Pantoate + beta-Alanine <=> AMP + Diphosphate + Pantothenate (R02473, EC 6.3.2.1). Catalysed by pantoate--beta-alanine ligase: panC (sce0835).

## Coenzyme A biosynthesis, pantothenate => CoA (module M00120, complete in this genome)
(1) Pantothenate <=> D-4'-Phosphopantothenate. ATP + Pantothenate <=> ADP + D-4'-Phosphopantothenate (R03018, EC 2.7.1.33). Catalysed by type I pantothenate kinase: coaA (sce5152); type III pantothenate kinase: sce0293.
(2) D-4'-Phosphopantothenate <=> (R)-4'-Phosphopantothenoyl-L-cysteine. CTP + D-4'-Phosphopantothenate + L-Cysteine <=> CMP + Diphosphate + (R)-4'-Phosphopantothenoyl-L-cysteine (R04231, EC 6.3.2.5). Catalysed by phosphopantothenoylcysteine decarboxylase / phosphopantothenate---cysteine ligase: sce7393.
(3) (R)-4'-Phosphopantothenoyl-L-cysteine <=> Pantetheine 4'-phosphate. (R)-4'-Phosphopantothenoyl-L-cysteine <=> Pantetheine 4'-phosphate + CO2 (R03269, EC 4.1.1.36). Catalysed by phosphopantothenoylcysteine decarboxylase / phosphopantothenate---cysteine ligase: sce7393.
(4) Pantetheine 4'-phosphate <=> Dephospho-CoA. ATP + Pantetheine 4'-phosphate <=> Diphosphate + Dephospho-CoA (R03035, EC 2.7.7.3). Catalysed by pantetheine-phosphate adenylyltransferase: coaD (sce1714).
(5) Dephospho-CoA <=> CoA. ATP + Dephospho-CoA <=> ADP + CoA (R00130, EC 2.7.1.24). Catalysed by dephospho-CoA kinase: coaE (sce3709).

## Biotin biosynthesis, pimeloyl-ACP/CoA => biotin (module M00123, complete in this genome)
(1) Pimeloyl-[acyl-carrier protein] <=> 8-Amino-7-oxononanoate. Pimeloyl-[acyl-carrier protein] + L-Alanine <=> 8-Amino-7-oxononanoate + Acyl-carrier protein + CO2 (R10124, EC 2.3.1.47). Catalysed by 8-amino-7-oxononanoate synthase: bioF2 (sce8160).
(2) New starting compound: Pimeloyl-CoA <=> 8-Amino-7-oxononanoate. Pimeloyl-CoA + L-Alanine <=> 8-Amino-7-oxononanoate + CoA + CO2 (R03210, EC 2.3.1.47). Catalysed by 8-amino-7-oxononanoate synthase: bioF2.
(3) 8-Amino-7-oxononanoate <=> 7,8-Diaminononanoate. S-Adenosyl-L-methionine + 8-Amino-7-oxononanoate <=> S-Adenosyl-4-methylthio-2-oxobutanoate + 7,8-Diaminononanoate (R03231, EC 2.6.1.62). Catalysed by adenosylmethionine---8-amino-7-oxononanoate aminotransferase: bioA (sce0693).
(4) 7,8-Diaminononanoate <=> Dethiobiotin. ATP + 7,8-Diaminononanoate + CO2 <=> ADP + Orthophosphate + Dethiobiotin (R03182, EC 6.3.3.3). Catalysed by dethiobiotin synthetase: bioD (sce8161).
(5) Dethiobiotin <=> Biotin. Dethiobiotin + Sulfur donor + 2 S-Adenosyl-L-methionine + 2 e- + 2 H+ <=> Biotin + 2 L-Methionine + 2 5'-Deoxyadenosine (R01078, EC 2.8.1.6). Catalysed by biotin synthase: bioB (sce4247).

## Molybdenum cofactor biosynthesis, GTP => molybdenum cofactor (module M00880, complete in this genome)
(1) GTP <=> (8S)-3',8-Cyclo-7,8-dihydroguanosine 5'-triphosphate. GTP + S-Adenosyl-L-methionine + Reduced acceptor <=> (8S)-3',8-Cyclo-7,8-dihydroguanosine 5'-triphosphate + 5'-Deoxyadenosine + L-Methionine + Acceptor (R09394, EC 4.1.99.22). Catalysed by GTP 3',8-cyclase: moaA3 (sce2939).
(2) (8S)-3',8-Cyclo-7,8-dihydroguanosine 5'-triphosphate <=> Precursor Z. (8S)-3',8-Cyclo-7,8-dihydroguanosine 5'-triphosphate + H2O <=> Precursor Z + Diphosphate (R11372, EC 4.6.1.17). Catalysed by cyclic pyranopterin monophosphate synthase: moaC (sce2940).
(3) Precursor Z <=> Molybdopterin. Precursor Z + 2 Thiocarboxy-[sulfur-carrier protein] <=> Molybdopterin + 2 Sulfur-carrier protein (R09395, EC 2.8.1.12). Catalysed by molybdopterin synthase catalytic subunit: moaE (sce2941).
(4) Molybdopterin <=> Adenylated molybdopterin. ATP + Molybdopterin <=> Diphosphate + Adenylated molybdopterin (R09726, EC 2.7.7.75). Catalysed by molybdopterin adenylyltransferase: moaB (sce2403).
(5) Adenylated molybdopterin <=> Molybdoenzyme molybdenum cofactor. Adenylated molybdopterin + Molybdate <=> Molybdoenzyme molybdenum cofactor + AMP + H2O (R09735, EC 2.10.1.1). Catalysed by molybdopterin molybdotransferase: moeA1 (sce2402), moeA2 (sce9309).

## Adenine ribonucleotide biosynthesis, IMP => ADP,ATP (module M00049, complete in this genome)
(1) IMP <=> N6-(1,2-Dicarboxyethyl)-AMP. GTP + IMP + L-Aspartate <=> GDP + Orthophosphate + N6-(1,2-Dicarboxyethyl)-AMP (R01135, EC 6.3.4.4). Catalysed by adenylosuccinate synthase: purA (sce8895).
(2) N6-(1,2-Dicarboxyethyl)-AMP <=> AMP. N6-(1,2-Dicarboxyethyl)-AMP <=> Fumarate + AMP (R01083, EC 4.3.2.2). Catalysed by adenylosuccinate lyase: purB.
(3) AMP <=> ADP. ATP + AMP <=> 2 ADP (R00127, EC 2.7.4.3). Catalysed by adenylate kinase: adk (sce7942).
(4) ADP <=> ATP. ATP + NDP <=> ADP + Nucleoside triphosphate (R00331, EC 2.7.4.6). Catalysed by nucleoside-diphosphate kinase: ndk.

## Polyamine biosynthesis, arginine => agmatine => putrescine => spermidine (module M00133, complete in this genome)
(1) L-Arginine <=> Agmatine. L-Arginine <=> Agmatine + CO2 (R00566, EC 4.1.1.19). Catalysed by arginine decarboxylase: speA (sce2453); arginine decarboxylase: sce4569.
(2) Agmatine <=> Putrescine. Agmatine + H2O <=> Putrescine + Urea (R01157, EC 3.5.3.11). Catalysed by agmatinase: speB1 (sce0044), sce4400, speB2 (sce9154).
(3) New starting compound: S-Adenosyl-L-methionine <=> S-Adenosylmethioninamine. S-Adenosyl-L-methionine + H+ <=> S-Adenosylmethioninamine + CO2 (R00178, EC 4.1.1.50). Catalysed by S-adenosylmethionine decarboxylase: sce5673.
(4) S-Adenosylmethioninamine + Putrescine <=> Spermidine. S-Adenosylmethioninamine + Putrescine <=> 5'-Methylthioadenosine + Spermidine (R01920, EC 2.5.1.16). Catalysed by spermidine synthase: speE1 (sce2786).

## UDP-Glc biosynthesis, Glc => UDP-Glc (module M00549, complete in this genome)
(1) alpha-D-Glucose <=> alpha-D-Glucose 6-phosphate. Reaction R01786 (hxk, glk), as in step 1 of module M00001. Alternatively: Reaction R02189 (ppgK), as in step 1 of module M00001.
(2) alpha-D-Glucose 6-phosphate <=> D-Glucose 1-phosphate. D-Glucose 1-phosphate <=> alpha-D-Glucose 6-phosphate (R00959, EC 5.4.2.2). Catalysed by phosphoglucomutase: pgm3 (sce5498); phosphomannomutase / phosphoglucomutase: algC (sce8057).
(3) D-Glucose 1-phosphate <=> UDP-glucose. UTP + D-Glucose 1-phosphate <=> Diphosphate + UDP-glucose (R00289, EC 2.7.7.9). Catalysed by UTP--glucose-1-phosphate uridylyltransferase: sce3087.

## Glycine cleavage system (module M00621, complete in this genome)
(1) Glycine + Lipoylprotein <=> [Protein]-S8-aminomethyldihydrolipoyllysine + CO2 (R03425, EC 1.4.4.2). Catalysed by glycine cleavage system P protein (glycine dehydrogenase) subunit 1: gcvP1 (sce2012); glycine cleavage system P protein (glycine dehydrogenase) subunit 2: gcvP2 (sce9164).
(2) [Protein]-S8-aminomethyldihydrolipoyllysine + Tetrahydrofolate <=> Dihydrolipoylprotein + 5,10-Methylenetetrahydrofolate + Ammonia (R04125, EC 2.1.2.10). Catalysed by glycine cleavage system T protein (aminomethyltransferase): gcvT1 (sce2014).
(3) Dihydrolipoylprotein <=> Lipoylprotein. Dihydrolipoylprotein + NAD+ <=> Lipoylprotein + NADH + H+ (R03815, EC 1.8.1.4). Catalysed by dihydrolipoyl dehydrogenase: pdhD.
(4) From the substrate of step 2: Glycine + Tetrahydrofolate <=> Ammonia + 5,10-Methylenetetrahydrofolate. Glycine + Tetrahydrofolate + NAD+ <=> 5,10-Methylenetetrahydrofolate + Ammonia + CO2 + NADH + H+ (R01221, EC 1.4.1.27). Catalysed by glycine cleavage system P protein (glycine dehydrogenase) subunit 1: gcvP1; glycine cleavage system P protein (glycine dehydrogenase) subunit 2: gcvP2; dihydrolipoyl dehydrogenase: pdhD; glycine cleavage system T protein (aminomethyltransferase): gcvT1; glycine cleavage system H protein: sce2013.

## Dissimilatory nitrate reduction, nitrate => ammonia (module M00530, complete in this genome)
(1) Nitrate <=> Nitrite. Nitrite + Acceptor + H2O <=> Nitrate + Reduced acceptor (R00798, EC 1.7.99.-). Catalysed by assimilatory nitrate reductase catalytic subunit: narB1 (sce1149); nitrate reductase (cytochrome): napA (sce4702); nitrate reductase (cytochrome), electron transfer subunit: napB (sce4701). Alternatively: 2 Ferrocytochrome + Nitrate <=> 2 Ferricytochrome + Nitrite + H2O (R03071, EC 1.9.6.1). Catalysed by nitrate reductase (cytochrome): napA.
(2) Nitrite <=> Ammonia. Ammonia + 3 NAD+ + 2 H2O <=> Nitrite + 3 NADH + 3 H+ (R00787, EC 1.7.1.15, 1.7.1.4). Catalysed by nitrite reductase (NADH) large subunit: nirB2 (sce8494); nitrite reductase (NADH) small subunit: nirD (sce8493); nitrite reductase [NAD(P)H] small subunit: sce3489; nitrite reductase [NAD(P)H] large subunit: nasD (sce1150), nirB1 (sce3488). Alternatively: Ammonia + 2 H2O + 6 Ferricytochrome c <=> Nitrite + 6 Ferrocytochrome c + 6 H+ (R05712, EC 1.7.2.2). Catalysed by nitrite reductase (cytochrome c-552): nrfA (sce1437); cytochrome c nitrite reductase small subunit: sce1438.

## Leucine biosynthesis, 2-oxoisovalerate => 2-oxoisocaproate (module M00432, complete in this genome)
(1) 3-Methyl-2-oxobutanoic acid + Acetyl-CoA <=> alpha-Isopropylmalate. alpha-Isopropylmalate + CoA <=> Acetyl-CoA + 3-Methyl-2-oxobutanoic acid + H2O (R01213, EC 2.3.3.13). Catalysed by 2-isopropylmalate synthase: leuA1 (sce3733), sce3734, leuA2 (sce4883), sce8481.
(2) alpha-Isopropylmalate => (2R,3S)-3-Isopropylmalate. alpha-Isopropylmalate <=> 2-Isopropylmaleate + H2O (R03968, EC 4.2.1.33). Catalysed by 3-isopropylmalate/(R)-2-methylmalate dehydratase large subunit: leuC1 (sce0086), leuC2 (sce8685); 3-isopropylmalate/(R)-2-methylmalate dehydratase small subunit: leuD (sce0085). Then: (2R,3S)-3-Isopropylmalate <=> 2-Isopropylmaleate + H2O (R04001, EC 4.2.1.33). Catalysed by 3-isopropylmalate/(R)-2-methylmalate dehydratase large subunit: leuC1, leuC2; 3-isopropylmalate/(R)-2-methylmalate dehydratase small subunit: leuD.
(3) (2R,3S)-3-Isopropylmalate <=> 4-Methyl-2-oxopentanoate. (2R,3S)-3-Isopropylmalate + NAD+ <=> (2S)-2-Isopropyl-3-oxosuccinate + NADH + H+ (R04426, EC 1.1.1.85). Catalysed by 3-isopropylmalate dehydrogenase: leuB1 (sce3735), leuB3 (sce8151). Then: 4-Methyl-2-oxopentanoate + CO2 <=> (2S)-2-Isopropyl-3-oxosuccinate (R01652). Non-enzymatic.

## Fatty acid biosynthesis, initiation (module M00082, complete in this genome)
(1) Acetyl-CoA <=> Malonyl-CoA. ATP + Acetyl-CoA + HCO3- <=> ADP + Orthophosphate + Malonyl-CoA (R00742, EC 6.4.1.2). Catalysed by acetyl-CoA carboxylase, biotin carboxylase subunit: accC1 (sce3922); acetyl-CoA carboxylase carboxyl transferase subunit alpha: accA (sce7615); acetyl-CoA carboxylase carboxyl transferase subunit beta: accD (sce5786); acetyl-CoA carboxylase biotin carboxyl carrier protein: sce3699, accB (sce3923).
(2) Malonyl-CoA <=> Malonyl-[acyl-carrier protein]. Malonyl-CoA + Acyl-carrier protein <=> CoA + Malonyl-[acyl-carrier protein] (R01626, EC 2.3.1.39). Catalysed by [acyl-carrier-protein] S-malonyltransferase: fabD1 (sce3186), fabD2 (sce3355), fabD3 (sce3816).
(3) From the substrate of step 1: Acetyl-CoA <=> Acetyl-[acyl-carrier protein]. Reaction R01624. No gene is listed for this step.
(4) Acetyl-[acyl-carrier protein] + Malonyl-[acyl-carrier protein] <=> Acetoacetyl-[acp]. Reaction R04355 (sce1201, sce3106, sce8358, sce9335, sce2526, sce3351, sce3813, sce5922), as in step 1 of module M00083.
- Alternative to steps 3-4: Acetyl-CoA + Malonyl-[acyl-carrier protein] <=> Acetoacetyl-[acp]. Acetyl-CoA + Malonyl-[acyl-carrier protein] <=> Acetoacetyl-[acp] + CoA + CO2 (R10707, EC 2.3.1.180). Catalysed by 3-oxoacyl-[acyl-carrier-protein] synthase III: fabH1 (sce1213), fabH2 (sce2600), fabH3 (sce3817), fabH4 (sce5053), sce8048, sce8466, sce8756.

## Lipoic acid biosynthesis, plants and bacteria, octanoyl-ACP => dihydrolipoyl-E2/H (module M00881, complete in this genome)
(1) Octanoyl-[acp] <=> [Lipoyl-carrier protein E2]-N6-octanoyl-L-lysine. Octanoyl-[acp] + Lipoyl-carrier protein E2 <=> [Lipoyl-carrier protein E2]-N6-octanoyl-L-lysine + Acyl-carrier protein (R12427, EC 2.3.1.181). Catalysed by lipoyl(octanoyl) transferase: lipB (sce2545).
(2) [Lipoyl-carrier protein E2]-N6-octanoyl-L-lysine <=> Enzyme N6-(dihydrolipoyl)lysine. [Lipoyl-carrier protein E2]-N6-octanoyl-L-lysine + [Fe-S] cluster scaffold protein carrying a [4Fe-4S]2+ cluster + 2 S-Adenosyl-L-methionine + 2 Reduced [2Fe-2S] ferredoxin + 8 H+ <=> Enzyme N6-(dihydrolipoyl)lysine + [Fe-S] cluster scaffold protein + 2 Hydrogen sulfide + 4 Fe2+ + 2 L-Methionine + 2 5'-Deoxyadenosine + 2 Oxidized [2Fe-2S] ferredoxin (R12423, EC 2.8.1.8). Catalysed by lipoyl synthase: lipA (sce1573).
(3) From the substrate of step 1: Octanoyl-[acp] <=> [Glycine cleavage system H]-N6-octanoyl-L-lysine. Octanoyl-[acp] + Glycine cleavage system H <=> [Glycine cleavage system H]-N6-octanoyl-L-lysine + Acyl-carrier protein (R12428, EC 2.3.1.181). Catalysed by lipoyl(octanoyl) transferase: lipB.
(4) [Glycine cleavage system H]-N6-octanoyl-L-lysine <=> Dihydrolipoylprotein. [Glycine cleavage system H]-N6-octanoyl-L-lysine + [Fe-S] cluster scaffold protein carrying a [4Fe-4S]2+ cluster + 2 S-Adenosyl-L-methionine + 2 Reduced [2Fe-2S] ferredoxin + 8 H+ <=> Dihydrolipoylprotein + [Fe-S] cluster scaffold protein + 2 Hydrogen sulfide + 4 Fe2+ + 2 L-Methionine + 2 5'-Deoxyadenosine + 2 Oxidized [2Fe-2S] ferredoxin (R12424, EC 2.8.1.8). Catalysed by lipoyl synthase: lipA.

## Zeaxanthin biosynthesis, lycopene => beta-carotene => zeaxanthin (module M01045, complete in this genome)
(1) Lycopene <=> gamma-Carotene (R05341, EC 5.5.1.19). Catalysed by lycopene cyclase CruA: sce0582.
(2) gamma-Carotene <=> beta-Carotene (R03824, EC 5.5.1.19). Catalysed by lycopene cyclase CruA: sce0582.
(3) beta-Carotene => beta-Cryptoxanthin. beta-Carotene + 2 Reduced ferredoxin + H+ + Oxygen <=> beta-Cryptoxanthin + 2 Oxidized ferredoxin + H2O (R07558, EC 1.14.15.24). Catalysed by beta-carotene 3-hydroxylase: crtZ (sce0583).
(4) beta-Cryptoxanthin => Zeaxanthin. beta-Cryptoxanthin + 2 Reduced ferredoxin + H+ + Oxygen <=> Zeaxanthin + 2 Oxidized ferredoxin + H2O (R07559, EC 1.14.15.24). Catalysed by beta-carotene 3-hydroxylase: crtZ.

## Serine biosynthesis, glycerate-3P => serine (module M00020, complete in this genome)
(1) 3-Phospho-D-glycerate <=> 3-Phosphonooxypyruvate. 3-Phospho-D-glycerate + NAD+ <=> 3-Phosphonooxypyruvate + NADH + H+ (R01513, EC 1.1.1.95). Catalysed by D-3-phosphoglycerate dehydrogenase / 2-oxoglutarate reductase: sce1526, serA1 (sce4153), serA2 (sce5802).
(2) 3-Phosphonooxypyruvate <=> O-Phospho-L-serine. O-Phospho-L-serine + 2-Oxoglutarate <=> 3-Phosphonooxypyruvate + L-Glutamate (R04173, EC 2.6.1.52). Catalysed by phosphoserine aminotransferase: serC (sce4397).
(3) O-Phospho-L-serine <=> L-Serine. O-Phospho-L-serine + H2O <=> L-Serine + Orthophosphate (R00582, EC 3.1.3.3). Catalysed by phosphoserine phosphatase: serB (sce0663).

## C10-C20 isoprenoid biosynthesis, bacteria (module M00364, complete in this genome)
(1) Dimethylallyl diphosphate + Isopentenyl diphosphate <=> Geranyl diphosphate. Dimethylallyl diphosphate + Isopentenyl diphosphate <=> Diphosphate + Geranyl diphosphate (R01658, EC 2.5.1.1). Catalysed by geranylgeranyl diphosphate synthase, type I: sce4204; geranylgeranyl diphosphate synthase, type II: crtE (sce0586).
(2) Geranyl diphosphate + Isopentenyl diphosphate <=> trans,trans-Farnesyl diphosphate. Geranyl diphosphate + Isopentenyl diphosphate <=> Diphosphate + trans,trans-Farnesyl diphosphate (R02003, EC 2.5.1.10). Catalysed by geranylgeranyl diphosphate synthase, type I: sce4204; geranylgeranyl diphosphate synthase, type II: crtE.
(3) trans,trans-Farnesyl diphosphate + Isopentenyl diphosphate <=> Geranylgeranyl diphosphate. trans,trans-Farnesyl diphosphate + Isopentenyl diphosphate <=> Diphosphate + Geranylgeranyl diphosphate (R02061, EC 2.5.1.29). Catalysed by geranylgeranyl diphosphate synthase, type I: sce4204; geranylgeranyl diphosphate synthase, type II: crtE.

## Proline biosynthesis, glutamate => proline (module M00015, complete in this genome)
(1) L-Glutamate <=> L-Glutamyl 5-phosphate. ATP + L-Glutamate <=> ADP + L-Glutamyl 5-phosphate (R00239, EC 2.7.2.11). Catalysed by glutamate 5-kinase: proB (sce8333).
(2) L-Glutamyl 5-phosphate <=> L-Glutamate 5-semialdehyde. L-Glutamate 5-semialdehyde + Orthophosphate + NADP+ <=> L-Glutamyl 5-phosphate + NADPH + H+ (R03313, EC 1.2.1.41). Catalysed by glutamate-5-semialdehyde dehydrogenase: proA (sce3676).
(3) L-Glutamate 5-semialdehyde <=> (S)-1-Pyrroline-5-carboxylate. L-Glutamate 5-semialdehyde <=> (S)-1-Pyrroline-5-carboxylate + H2O (R03314). Non-enzymatic.
(4) (S)-1-Pyrroline-5-carboxylate <=> L-Proline. L-Proline + NADP+ <=> (S)-1-Pyrroline-5-carboxylate + NADPH + H+ (R01251, EC 1.5.1.2). Catalysed by pyrroline-5-carboxylate reductase: proC (sce5868).

## Phosphatidylethanolamine (PE) biosynthesis, PA => PS => PE (module M00093, complete in this genome)
(1) Phosphatidate <=> CDP-diacylglycerol. CTP + Phosphatidate <=> Diphosphate + CDP-diacylglycerol (R01799, EC 2.7.7.41). Catalysed by phosphatidate cytidylyltransferase: cdsA (sce6194).
(2) CDP-diacylglycerol <=> Phosphatidylserine. CDP-diacylglycerol + L-Serine <=> CMP + Phosphatidylserine (R01800, EC 2.7.8.8). Catalysed by CDP-diacylglycerol---serine O-phosphatidyltransferase: pssA1 (sce1621), pssA2 (sce3637).
(3) Phosphatidylserine <=> Phosphatidylethanolamine. Phosphatidylserine <=> Phosphatidylethanolamine + CO2 (R02055, EC 4.1.1.65). Catalysed by phosphatidylserine decarboxylase: sce9033.

## Arginine biosynthesis, ornithine => arginine (module M00844, complete in this genome)
(1) Carbamoyl phosphate + L-Ornithine <=> L-Citrulline. Carbamoyl phosphate + L-Ornithine <=> Orthophosphate + L-Citrulline (R01398, EC 2.1.3.3). Catalysed by ornithine carbamoyltransferase: argF2 (sce7158).
(2) L-Citrulline + L-Aspartate <=> N-(L-Arginino)succinate. ATP + L-Citrulline + L-Aspartate <=> AMP + Diphosphate + N-(L-Arginino)succinate (R01954, EC 6.3.4.5). Catalysed by argininosuccinate synthase: argG (sce5046).
(3) N-(L-Arginino)succinate <=> L-Arginine + Fumarate. N-(L-Arginino)succinate <=> Fumarate + L-Arginine (R01086, EC 4.3.2.1). Catalysed by argininosuccinate lyase: argH (sce1759).

## GDP-Man biosynthesis, Man => GDP-Man (module M01015, complete in this genome)
(1) D-Mannose <=> D-Mannose 6-phosphate. ATP + D-Mannose <=> ADP + D-Mannose 6-phosphate (R01326, EC 2.7.1.1). Catalysed by hexokinase: hxk.
(2) D-Mannose 6-phosphate <=> D-Mannose 1-phosphate (R01818, EC 5.4.2.8). Catalysed by phosphomannomutase: sce4837; phosphomannomutase / phosphoglucomutase: algC.
(3) D-Mannose 1-phosphate <=> GDP-mannose. GTP + D-Mannose 1-phosphate <=> Diphosphate + GDP-mannose (R00885, EC 2.7.7.13). Catalysed by mannose-1-phosphate guanylyltransferase: sce3719; mannose-1-phosphate guanylyltransferase: manAC (sce9056).

## Cysteine biosynthesis, serine => cysteine (module M00021, complete in this genome)
(1) L-Serine <=> O-Acetyl-L-serine. L-Serine + Acetyl-CoA <=> O-Acetyl-L-serine + CoA (R00586, EC 2.3.1.30). Catalysed by serine O-acetyltransferase: srpH1 (sce3526), srpH2 (sce4640), sce5074, sce7326.
(2) O-Acetyl-L-serine + Hydrogen sulfide <=> L-Cysteine. O-Acetyl-L-serine + Hydrogen sulfide <=> L-Cysteine + Acetate (R00897, EC 2.5.1.47). Catalysed by cysteine synthase: cysK2 (sce3525), cysK3 (sce4641), cysK4 (sce4786), cysK6 (sce5757), cysK7 (sce7375).

## Cysteine biosynthesis, homocysteine + serine => cysteine (module M00338, complete in this genome)
(1) L-Serine + L-Homocysteine <=> L-Cystathionine. L-Serine + L-Homocysteine <=> L-Cystathionine + H2O (R01290, EC 4.2.1.22). Catalysed by cystathionine beta-synthase: sce0438, cysB (sce8782).
(2) L-Cystathionine <=> L-Cysteine. L-Cystathionine + H2O <=> L-Cysteine + Ammonia + 2-Oxobutanoate (R01001, EC 4.4.1.1). Catalysed by cystathionine gamma-lyase: metB1 (sce6169).

## Glutathione biosynthesis, glutamate => glutathione (module M00118, complete in this genome)
(1) L-Glutamate <=> gamma-L-Glutamyl-L-cysteine. ATP + L-Glutamate + L-Cysteine <=> ADP + Orthophosphate + gamma-L-Glutamyl-L-cysteine (R00894, EC 6.3.2.2). Catalysed by glutamate---cysteine ligase: gshA (sce5900); glutamate---cysteine ligase / carboxylate-amine ligase: sce3587.
(2) gamma-L-Glutamyl-L-cysteine <=> Glutathione. ATP + gamma-L-Glutamyl-L-cysteine + Glycine <=> ADP + Orthophosphate + Glutathione (R00497, EC 6.3.2.3). Catalysed by glutathione synthase: gshB (sce7568).

## CAM (Crassulacean acid metabolism), light (module M00169, complete in this genome)
(1) (S)-Malate <=> Pyruvate + CO2. (S)-Malate + NADP+ <=> Pyruvate + CO2 + NADPH + H+ (R00216, EC 1.1.1.40). Catalysed by malate dehydrogenase (oxaloacetate-decarboxylating)(NADP+): maeB2 (sce9116).
(2) Pyruvate <=> Phosphoenolpyruvate. ATP + Pyruvate + Orthophosphate <=> AMP + Phosphoenolpyruvate + Diphosphate (R00206, EC 2.7.9.1). Catalysed by pyruvate, orthophosphate dikinase: ppdK (sce7543).

## UDP-Galf biosynthesis, UDP-Glc => UDP-Galf (module M01004, complete in this genome)
(1) UDP-glucose <=> UDP-alpha-D-galactose (R00291, EC 5.1.3.2). Catalysed by UDP-glucose 4-epimerase: galE1 (sce3447), galE2 (sce3691), sce4259, galE4 (sce4283), unnamed protein product (sce6496).
(2) UDP-alpha-D-galactose <=> UDP-alpha-D-galactofuranose (R00505, EC 5.4.99.9). Catalysed by UDP-galactopyranose mutase: glf (sce3054).

## Cobalamin biosynthesis, anaerobic, uroporphyrinogen III => sirohydrochlorin => cobyrinate a,c-diamide (module M00924, partly present)
(1) Uroporphyrinogen III <=> Precorrin 2. 2 S-Adenosyl-L-methionine + Uroporphyrinogen III <=> 2 S-Adenosyl-L-homocysteine + Precorrin 2 (R03194, EC 2.1.1.107). Catalysed by uroporphyrinogen III methyltransferase / synthase: hemD (sce0014).
(2) Precorrin 2 <=> Sirohydrochlorin. Precorrin 2 + NAD+ <=> Sirohydrochlorin + NADH + H+ (R03947, EC 1.3.1.76). Catalysed by precorrin-2 dehydrogenase: sce0393.
(3) Sirohydrochlorin <=> Cobalt-sirohydrochlorin. Sirohydrochlorin + Cobalt ion <=> Cobalt-sirohydrochlorin + 2 H+ (R05807, EC 4.99.1.3). Catalysed by sirohydrochlorin cobaltochelatase: cbiX (sce0245).
(4) Cobalt-sirohydrochlorin <=> Cobalt-factor III. Cobalt-sirohydrochlorin + S-Adenosyl-L-methionine <=> Cobalt-factor III + S-Adenosyl-L-homocysteine (R05808, EC 2.1.1.151). Catalysed by precorrin-2/cobalt-factor-2 C20-methyltransferase: cobI (sce0236).
(5) Cobalt-factor III <=> Cobalt-precorrin 4. S-Adenosyl-L-methionine + Cobalt-factor III + Reduced acceptor <=> S-Adenosyl-L-homocysteine + Cobalt-precorrin 4 + Acceptor (R11580, EC 2.1.1.272). Catalysed by precorrin-3B C17-methyltransferase / cobalt-factor III methyltransferase: cbiH (sce0234).
(6) Cobalt-precorrin 4 <=> Cobalt-precorrin 5A. Cobalt-precorrin 4 + S-Adenosyl-L-methionine <=> Cobalt-precorrin 5A + S-Adenosyl-L-homocysteine (R05810, EC 2.1.1.271). Catalysed by precorrin-4/cobalt-precorrin-4 C11-methyltransferase: cobM (sce0215).
(7) Cobalt-precorrin 5A <=> Cobalt-precorrin 5B. Cobalt-precorrin 5A + H2O <=> Cobalt-precorrin 5B + Acetaldehyde (R07772, EC 3.7.1.12). Catalysed by cobalt-precorrin 5A hydrolase: cbiG (sce0235).
(8) Cobalt-precorrin 5B <=> Cobalt-precorrin 6. Cobalt-precorrin 5B + S-Adenosyl-L-methionine <=> Cobalt-precorrin 6 + S-Adenosyl-L-homocysteine (R07773, EC 2.1.1.195). Catalysed by cobalt-precorrin-5B (C1)-methyltransferase: cbiD (sce0239).
(9) Cobalt-precorrin 6 <=> Cobalt-dihydro-precorrin 6. Reaction R05812. No gene is listed for this step.
(10) Cobalt-dihydro-precorrin 6 <=> Cobalt-precorrin 7. Cobalt-dihydro-precorrin 6 + S-Adenosyl-L-methionine <=> Cobalt-precorrin 7 + S-Adenosyl-L-homocysteine + CO2 (R07774, EC 2.1.1.196). Catalysed by precorrin-6B C5,15-methyltransferase / cobalt-precorrin-6B C5,C15-methyltransferase: cobL (sce0237).
(11) Cobalt-precorrin 7 <=> Cobalt-precorrin 8. Cobalt-precorrin 7 + S-Adenosyl-L-methionine <=> Cobalt-precorrin 8 + S-Adenosyl-L-homocysteine (R07775, EC 2.1.1.289). Catalysed by precorrin-6B C5,15-methyltransferase / cobalt-precorrin-6B C5,C15-methyltransferase: cobL.
(12) Cobalt-precorrin 8 <=> Cobyrinate (R05814, EC 5.4.99.60). Catalysed by precorrin-8X/cobalt-precorrin-8 methylmutase: cobH (sce0238).
(13) Cobyrinate <=> Cob(II)yrinate a,c diamide. Cobyrinate + 2 L-Glutamine + 2 ATP + 2 H2O <=> Cob(II)yrinate a,c diamide + 2 L-Glutamate + 2 ADP + 2 Orthophosphate (R05815, EC 6.3.5.11). Catalysed by cobyrinic acid a,c-diamide synthase: cbiA (sce0213).

## Tetrahydrofolate biosynthesis, GTP => THF (module M00126, partly present)
(1) GTP <=> Formamidopyrimidine nucleoside triphosphate. GTP + H2O <=> Formamidopyrimidine nucleoside triphosphate (R00428, EC 3.5.4.16). Catalysed by GTP cyclohydrolase IA: folE (sce9301).
(2) Formamidopyrimidine nucleoside triphosphate <=> 2,5-Diaminopyrimidine nucleoside triphosphate. Formamidopyrimidine nucleoside triphosphate + H2O <=> 2,5-Diaminopyrimidine nucleoside triphosphate + Formate (R05046, EC 3.5.4.16). Catalysed by GTP cyclohydrolase IA: folE.
(3) 2,5-Diaminopyrimidine nucleoside triphosphate <=> 2,5-Diamino-6-(5'-triphosphoryl-3',4'-trihydroxy-2'-oxopentyl)-amino-4-oxopyrimidine (R05048, EC 3.5.4.16). Catalysed by GTP cyclohydrolase IA: folE.
(4) 2,5-Diamino-6-(5'-triphosphoryl-3',4'-trihydroxy-2'-oxopentyl)-amino-4-oxopyrimidine <=> 7,8-Dihydroneopterin 3'-triphosphate. 7,8-Dihydroneopterin 3'-triphosphate + H2O <=> 2,5-Diamino-6-(5'-triphosphoryl-3',4'-trihydroxy-2'-oxopentyl)-amino-4-oxopyrimidine (R04639, EC 3.5.4.16). Catalysed by GTP cyclohydrolase IA: folE.
(5) 7,8-Dihydroneopterin 3'-triphosphate <=> Dihydroneopterin phosphate. Reaction R04638. No gene is listed for this step.
(6) Dihydroneopterin phosphate <=> 7,8-Dihydroneopterin. Reaction R04621. No gene is listed for this step.
- Alternative to steps 5-6: 7,8-Dihydroneopterin 3'-triphosphate <=> 7,8-Dihydroneopterin. 7,8-Dihydroneopterin 3'-triphosphate + 3 H2O <=> 7,8-Dihydroneopterin + 3 Orthophosphate (R04620, EC 3.1.3.1). Catalysed by alkaline phosphatase D: sce0799, phoD (sce1179), unnamed protein product (sce5883).
(7) 7,8-Dihydroneopterin <=> 6-(Hydroxymethyl)-7,8-dihydropterin. 7,8-Dihydroneopterin <=> Glycolaldehyde + 6-(Hydroxymethyl)-7,8-dihydropterin (R03504, EC 4.1.2.25). Catalysed by 7,8-dihydroneopterin aldolase/epimerase/oxygenase: folB (sce7183).
(8) 6-(Hydroxymethyl)-7,8-dihydropterin <=> 6-Hydroxymethyl-7,8-dihydropterin diphosphate. ATP + 6-(Hydroxymethyl)-7,8-dihydropterin <=> AMP + 6-Hydroxymethyl-7,8-dihydropterin diphosphate (R03503, EC 2.7.6.3). Catalysed by 2-amino-4-hydroxy-6-hydroxymethyldihydropteridine diphosphokinase: sce7570.
(9) From the product of step 7: 6-(Hydroxymethyl)-7,8-dihydropterin <=> Dihydropteroate. 6-(Hydroxymethyl)-7,8-dihydropterin + 4-Aminobenzoate <=> Dihydropteroate + H2O (R03066, EC 2.5.1.15). Catalysed by dihydropteroate synthase: folP (sce7624).
